Lactobacillus plantarum strain RI-512 (Tjmoutinho/Lactobacillus): Lysine degradation
Organism: Lactiplantibacillus plantarum
3 reactions and 2 genes.
The model file names no subsystems; reactions are grouped by the subsystem or pathway that their identifiers have in BiGG, VMH, KEGG or MetaCyc, so a group may be only a fragment of its pathway.

1. L-3-Aminobutyryl-CoA ammonia-lyase (rxn02170_c), EC 4.3.1.14
   L-3-Aminobutyryl-CoA <-> NH3 + H+ + Crotonyl-CoA  (cytosol)
   Genes: 1590_._375_._peg_._461

2. 6-Amino-2-oxohexanoate cyclation (rxn02916_c)
   2-Oxo-6-aminocaproate -> H2O + H+ + delta1-Piperideine-2-carboxylate  (cytosol)

3. N2-(D-1-carboxylethyl)-L-lysine:NADP+ oxidoreductase (L-lysine-forming) (rxn00314_c), EC 1.5.1.16
   H2O + NADP + Lysopine <-> NADPH + Pyruvate + L-Lysine + H+  (cytosol)
   Genes: 1590_._375_._peg_._2303